One subsystem of 1514105.0 (lanl/friendlyNets), a genome-scale metabolic model of Erysipelothrix larvae: 57 reactions and 35 genes.
The model file names no subsystems; reactions are grouped by the subsystem or pathway that their identifiers have in BiGG, VMH, KEGG or MetaCyc, so a group may be only a fragment of its pathway.

reaction | equation | compartment | EC | gene rule | PMID
ATP:CMP phosphotransferase | ATP + CMP + H+ <-> ADP + CDP | cytosol | 2.7.4.14, 2.7.4.25 | WP_067632033.1 | -
2'-Deoxycytidine diphosphate:oxidized-thioredoxin 2'-oxidoreductase | CDP + trdrd -> H2O + dCDP + trdox | cytosol | 1.17.4.1 | WP_067633920.1 and WP_232505367.1 and WP_067633922.1 | -
ATP:dCDP phosphotransferase | dCDP + ATP <-> dCTP + ADP | cytosol | 2.7.4.6 | WP_067634390.1 | -
dCTP:cytidine 5'-phosphotransferase | Cytidine + dCTP <-> CMP + H+ + dCDP | cytosol | 2.7.1.48 | WP_067632428.1 | -
ATP:dCMP phosphotransferase | dCMP + ATP + H+ <-> ADP + dCDP | cytosol | 2.7.4.14, 2.7.4.25 | WP_067632033.1 | -
dCTP:uridine 5'-phosphotransferase | Uridine + dCTP <-> H+ + UMP + dCDP | cytosol | 2.7.1.48 | WP_067632428.1 | -
dATP:uridine 5'-phosphotransferase | dATP + Uridine <-> dADP + H+ + UMP | cytosol | 2.7.1.48 | WP_067632428.1 | -
dGTP:uridine 5'-phosphotransferase | dGTP + Uridine <-> H+ + UMP + dGDP | cytosol | 2.7.1.48 | WP_067632428.1 | -
ATP:UMP phosphotransferase | ATP + H+ + UMP <-> ADP + UDP | cytosol | 2.7.4.14, 2.7.4.22, 2.7.4.4 | WP_067631724.1 | -
dUTP:uridine 5'-phosphotransferase | Uridine + dUTP <-> H+ + UMP + dUDP | cytosol | 2.7.1.48 | WP_067632428.1 | -
ITP:uridine 5'-phosphotransferase | ITP + Uridine <-> H+ + IDP + UMP | cytosol | 2.7.1.48 | WP_067632428.1 | -
ITP:cytidine 5'-phosphotransferase | ITP + Cytidine <-> IDP + CMP + H+ | cytosol | 2.7.1.48 | WP_067632428.1 | -
dUTP:cytidine 5'-phosphotransferase | dUTP + Cytidine <-> dUDP + CMP + H+ | cytosol | 2.7.1.48 | WP_067632428.1 | -
ATP:dUDP phosphotransferase | ATP + dUDP <-> ADP + dUTP | cytosol | 2.7.4.6 | WP_067634390.1 | -
ATP:dUMP phosphotransferase | ATP + H+ + dUMP <-> ADP + dUDP | cytosol | 2.7.4.4, 2.7.4.9 | WP_067634440.1 | -
dGTP:cytidine 5'-phosphotransferase | dGTP + Cytidine <-> CMP + H+ + dGDP | cytosol | 2.7.1.48 | WP_067632428.1 | -
dATP:cytidine 5'-phosphotransferase | dATP + Cytidine <-> CMP + H+ + dADP | cytosol | 2.7.1.48 | WP_067632428.1 | -
NADPH:oxidized-thioredoxin oxidoreductase | NADPH + H+ + trdox <-> NADP + trdrd | cytosol | 1.6.4.5, 1.8.1.9 | WP_067631185.1 or WP_067629917.1 or WP_067632557.1 | -
2'-Deoxyuridine 5'-triphosphate:oxydized-thioredoxin 2'-oxidoreductase | trdrd + CTP -> trdox + H2O + dCTP | cytosol | 1.17.4.2 | WP_067630607.1 | -
2'-Deoxyuridine 5'-triphosphate:oxydized-thioredoxin 2'-oxidoreductase | UTP + trdrd -> H2O + dUTP + trdox | cytosol | 1.17.4.2 | WP_067630607.1 | -
2'-Deoxyuridine 5'-diphosphate:oxidized-thioredoxin 2'-oxidoreductase | UDP + trdrd -> H2O + dUDP + trdox | cytosol | 1.17.4.1 | WP_067633920.1 and WP_232505367.1 and WP_067633922.1 | -
ATP:CDP phosphotransferase | ATP + CDP <-> ADP + CTP | cytosol | 2.7.4.6 | WP_067634390.1 | -
ATP:2'-deoxy-5-hydroxymethylcytidine-5'-diphosphate phosphotransferase | 2'-Deoxy-5-hydroxymethylcytidine-5'-diphosphate + ATP -> 2'-Deoxy-5-hydroxymethylcytidine-5'-triphosphate + ADP | cytosol | 2.7.4.6 | WP_067634390.1 | -
dCMP aminohydrolase | H2O + H+ + dCMP -> dUMP + NH3 | cytosol | 3.5.4.12 | WP_067633063.1 | -
5,10-Methylenetetrahydrofolate:dUMP C-methyltransferase | 5-10-Methylenetetrahydrofolate + dUMP -> dTMP + Dihydrofolate | cytosol | 2.1.1.45 | WP_067632145.1 | -
ATP:dTMP phosphotransferase | ATP + H+ + dTMP <-> ADP + dTDP | cytosol | 2.7.4.12, 2.7.4.13, 2.7.4.9 | WP_067634440.1 | -
ATP:dTDP phosphotransferase | ATP + dTDP <-> ADP + TTP | cytosol | 2.7.4.6 | WP_067634390.1 | -
dTTP:uridine 5'-phosphotransferase | Uridine + TTP -> H+ + UMP + dTDP | cytosol | 2.7.1.48 | WP_067632428.1 | -
dTTP:cytidine 5'-phosphotransferase | TTP + Cytidine -> CMP + H+ + dTDP | cytosol | 2.7.1.48 | WP_067632428.1 | -
(S)-Dihydroorotate amidohydrolase | S-Dihydroorotate + H2O <-> N-Carbamoyl-L-aspartate + H+ | cytosol | 3.5.2.3 | WP_067633096.1 | -
GTP:cytidine 5'-phosphotransferase | GTP + Cytidine -> GDP + CMP + H+ | cytosol | 2.7.1.-, 2.7.1.48 | WP_067632428.1 | -
2',3'-Cyclic CMP 3'-nucleotidohydrolase | 2',3'-Cyclic CMP + H2O -> 3'-CMP + H+ | cytosol | 3.1.4.16 | WP_067629876.1 | -
thymidine:phosphate deoxy-alpha-D-ribosyltransferase | Thymidine + Phosphate <-> Thymine + deoxyribose-1-phosphate | cytosol | 2.4.2.2, 2.4.2.4 | WP_067632140.1 | -
deoxyuridine:orthophosphate 2-deoxy-D-ribosyltransferase | Phosphate + Deoxyuridine <-> Uracil + deoxyribose-1-phosphate | cytosol | 2.4.2.1, 2.4.2.23, 2.4.2.3 | WP_067632140.1 or WP_232505405.1 or WP_067633155.1 or WP_067630739.1 | -
UMP:diphosphate phospho-alpha-D-ribosyltransferase | Uracil + PRPP -> PPi + H+ + UMP | cytosol | 2.4.2.9 | (WP_067631843.1 or WP_067633098.1) and WP_067634281.1 | -
Uridine ribohydrolase | H2O + Uridine <-> Uracil + D-Ribose | cytosol | 3.2.2.3, 3.2.2.8 | WP_067631892.1 | -
Uridine:phosphate alpha-D-ribosyltransferase | Phosphate + Uridine <-> Uracil + Ribose 1-phosphate | cytosol | 2.4.2.2, 2.4.2.3 | WP_067634039.1 or WP_067632140.1 | -
Cytidine:orthophosphate alpha-D-ribosyltransferase | Phosphate + Cytidine <-> Cytosine + Ribose 1-phosphate | cytosol | 2.4.2.2 | WP_067632140.1 | -
Cytidine ribohydrolase | H2O + Cytidine <-> D-Ribose + Cytosine | cytosol | 3.2.2.3, 3.2.2.8 | WP_067631892.1 | -
2',3'-Cyclic UMP 3'-nucleotidohydrolase | 2',3'-Cyclic UMP + H2O -> 3'-UMP + H+ | cytosol | 3.1.4.16 | WP_067629876.1 | -
hydrogen-carbonate:L-glutamine amido-ligase (ADP-forming, carbamate-phosphorylating) | H2O + 2 ATP + L-Glutamine + H2CO3 -> 2 ADP + Phosphate + L-Glutamate + 2 H+ + Carbamoylphosphate | cytosol | 6.3.5.5 | WP_067633093.1 and WP_067633094.1 | -
Carbamoyl-phosphate:L-aspartate carbamoyltransferase | L-Aspartate + Carbamoylphosphate -> Phosphate + H+ + N-Carbamoyl-L-aspartate | cytosol | 2.1.3.2 | WP_067633097.1 | -
ATP:cytidine 5'-phosphotransferase | ATP + Cytidine -> ADP + CMP + H+ | cytosol | 2.7.1.-, 2.7.1.213, 2.7.1.48 | WP_067632428.1 | -
(S)-dihydroorotate:NAD+ oxidoreductase | NAD + S-Dihydroorotate <-> NADH + H+ + Orotate | cytosol | 1.3.1.14, 1.3.3.2 | WP_067633092.1 or WP_067633091.1 | -
Orotidine-5'-phosphate:diphosphate phospho-alpha-D-ribosyl-transferase | Orotate + PRPP -> PPi + H+ + Orotidylic acid | cytosol | 2.4.2.10 | WP_067633948.1 | -
orotidine-5'-phosphate carboxy-lyase (UMP-forming) | Orotidylic acid + H+ -> UMP + CO2 | cytosol | 4.1.1.23 | WP_067633951.1 | -
ATP:thymidine 5'-phosphotransferase | ATP + Thymidine -> dTMP + ADP + H+ | cytosol | 2.7.1.21 | WP_067634642.1 | -
Deoxycytidine aminohydrolase | Deoxycytidine + H2O + H+ -> NH3 + Deoxyuridine | cytosol | 3.5.4.14, 3.5.4.5 | WP_067632076.1 | -
ATP:deoxyuridine 5'-phosphotransferase | Deoxyuridine + ATP -> ADP + H+ + dUMP | cytosol | 2.7.1.21 | WP_067634642.1 | -
Cytidine aminohydrolase | H2O + H+ + Cytidine -> NH3 + Uridine | cytosol | 3.5.4.5 | WP_067632076.1 | -
UTP:uridine 5'-phosphotransferase | UTP + Uridine -> UDP + H+ + UMP | cytosol | 2.7.1.48 | WP_067632428.1 | -
GTP:uridine 5'-phosphotransferase | GTP + Uridine -> GDP + H+ + UMP | cytosol | 2.7.1.48 | WP_067632428.1 | -
ATP:uridine 5'-phosphotransferase | ATP + Uridine -> ADP + H+ + UMP | cytosol | 2.7.1.48 | WP_067632428.1 | -
ATP:UDP phosphotransferase | ATP + UDP <-> ADP + UTP | cytosol | 2.7.4.6 | WP_067634390.1 | -
UTP:L-glutamine amido-ligase (ADP-forming) | H2O + ATP + L-Glutamine + UTP -> ADP + Phosphate + L-Glutamate + CTP + 2 H+ | cytosol | 6.3.4.2 | WP_067634355.1 | -
UTP:ammonia ligase(ADP-forming) | ATP + NH3 + UTP -> ADP + Phosphate + CTP + 2 H+ | cytosol | 6.3.4.2 | WP_067634355.1 | -
UTP:cytidine 5'-phosphotransferase | UTP + Cytidine -> UDP + CMP + H+ | cytosol | 2.7.1.48 | WP_067632428.1 | -

Genes: WP_067632033.1, WP_067634390.1, WP_067632428.1, WP_067630607.1, WP_067633951.1, WP_067633063.1, WP_067633948.1, WP_067633096.1, WP_067629876.1, WP_067632140.1, WP_067634642.1, WP_067631843.1, WP_067633098.1, WP_067634281.1, WP_067631892.1, WP_067634355.1, WP_067633097.1, WP_067633093.1, WP_067633094.1, WP_067634039.1, WP_067633092.1, WP_067633091.1, WP_067634440.1, WP_067632076.1, WP_067633920.1, WP_232505367.1, WP_067633922.1, WP_067631724.1, WP_232505405.1, WP_067633155.1, WP_067630739.1, WP_067631185.1, WP_067629917.1, WP_067632557.1, WP_067632145.1

Subsystem: Pyrimidine metabolism